# Biosynthesis of cofactors - Sporosarcina psychrophila (part 1 of 2)
KEGG pathway spsy01240
Organism: Sporosarcina psychrophila (Prokaryotes > Bacteria > Bacilli > Sporosarcina)
Genes are placed on KEGG's reference pathway by orthology. The organism may not use every step.
Class: Pathway map

Cobalamin biosynthesis, cobyrinate a,c-diamide => cobalamin (module M00122, complete in this genome)
1. Cob(II)yrinate a,c diamide => Adenosyl cobyrinate a,c diamide. 2 ATP + 2 Cob(II)yrinate a,c diamide + [Reduced NADPH---hemoprotein reductase] <=> 2 Triphosphate + 2 Adenosyl cobyrinate a,c diamide + [Oxidized NADPH---hemoprotein reductase] (R12184, EC 2.5.1.17). Catalysed by cob(I)alamin adenosyltransferase: AZE41_19645.
2. Adenosyl cobyrinate a,c diamide => Adenosyl cobyrinate hexaamide. Adenosyl cobyrinate a,c diamide + 4 L-Glutamine + 4 ATP + 4 H2O <=> Adenosyl cobyrinate hexaamide + 4 L-Glutamate + 4 Orthophosphate + 4 ADP (R05225, EC 6.3.5.10). Catalysed by adenosylcobyric acid synthase: AZE41_19665.
3. Adenosyl cobyrinate hexaamide => Adenosyl cobinamide. ATP + Adenosyl cobyrinate hexaamide + (R)-1-Aminopropan-2-ol <=> ADP + Orthophosphate + Adenosyl cobinamide (R07302, EC 6.3.1.10). Catalysed by adenosylcobinamide-phosphate synthase: AZE41_19680.
4. Adenosyl cobinamide => Adenosyl cobinamide phosphate. Adenosyl cobinamide + ATP <=> Adenosyl cobinamide phosphate + ADP (R05221, EC 2.7.1.156). Catalysed by adenosylcobinamide kinase / adenosylcobinamide-phosphate guanylyltransferase: AZE41_19670. Alternatively: Adenosyl cobinamide + GTP <=> Adenosyl cobinamide phosphate + GDP (R06558, EC 2.7.1.156). Catalysed by adenosylcobinamide kinase / adenosylcobinamide-phosphate guanylyltransferase: AZE41_19670.
* Alternative to steps 3-4: Adenosyl cobyrinate hexaamide => Adenosyl cobinamide phosphate. Adenosyl cobyrinate hexaamide + D-1-Aminopropan-2-ol O-phosphate + ATP <=> Adenosyl cobinamide phosphate + ADP + Orthophosphate (R06529, EC 6.3.1.10). Catalysed by adenosylcobinamide-phosphate synthase: AZE41_19680.
5. Adenosyl cobinamide phosphate => Adenosine-GDP-cobinamide. Adenosyl cobinamide phosphate + GTP <=> Adenosine-GDP-cobinamide + Diphosphate (R05222, EC 2.7.7.62). Catalysed by adenosylcobinamide kinase / adenosylcobinamide-phosphate guanylyltransferase: AZE41_19670.
6. New starting compound: Dimethylbenzimidazole => N1-(5-Phospho-alpha-D-ribosyl)-5,6-dimethylbenzimidazole. Nicotinate D-ribonucleotide + Dimethylbenzimidazole <=> Nicotinate + N1-(5-Phospho-alpha-D-ribosyl)-5,6-dimethylbenzimidazole + H+ (R04148, EC 2.4.2.21). Catalysed by nicotinate-nucleotide--dimethylbenzimidazole phosphoribosyltransferase: AZE41_14300.
7. N1-(5-Phospho-alpha-D-ribosyl)-5,6-dimethylbenzimidazole => alpha-Ribazole. N1-(5-Phospho-alpha-D-ribosyl)-5,6-dimethylbenzimidazole + H2O <=> alpha-Ribazole + Orthophosphate (R04594, EC 3.1.3.73). Catalysed by alpha-ribazole phosphatase: AZE41_19655.
8. Adenosine-GDP-cobinamide + alpha-Ribazole => Cobamide coenzyme. Cobamide coenzyme + GMP <=> Adenosine-GDP-cobinamide + alpha-Ribazole (R05223, EC 2.7.8.26). Catalysed by adenosylcobinamide-GDP ribazoletransferase: AZE41_19660.

Riboflavin biosynthesis, plants and bacteria, GTP => riboflavin/FMN/FAD (module M00125, complete in this genome)
1. GTP => 2,5-Diamino-6-(5-phospho-D-ribosylamino)pyrimidin-4(3H)-one. GTP + 4 H2O <=> Formate + 2,5-Diamino-6-(5-phospho-D-ribosylamino)pyrimidin-4(3H)-one + 2 Orthophosphate (R00425, EC 3.5.4.25). Catalysed by GTP cyclohydrolase II: AZE41_18265; 3,4-dihydroxy 2-butanone 4-phosphate synthase / GTP cyclohydrolase II: AZE41_06810.
2. 2,5-Diamino-6-(5-phospho-D-ribosylamino)pyrimidin-4(3H)-one => 5-Amino-6-(5'-phosphoribosylamino)uracil. 2,5-Diamino-6-(5-phospho-D-ribosylamino)pyrimidin-4(3H)-one + H2O <=> 5-Amino-6-(5'-phosphoribosylamino)uracil + Ammonia (R03459, EC 3.5.4.26). Catalysed by diaminohydroxyphosphoribosylaminopyrimidine deaminase / 5-amino-6-(5-phosphoribosylamino)uracil reductase: AZE41_18270.
3. 5-Amino-6-(5'-phosphoribosylamino)uracil => 5-Amino-6-(5'-phospho-D-ribitylamino)uracil. 5-Amino-6-(5'-phospho-D-ribitylamino)uracil + NADP+ <=> 5-Amino-6-(5'-phosphoribosylamino)uracil + NADPH + H+ (R03458, EC 1.1.1.193). Catalysed by diaminohydroxyphosphoribosylaminopyrimidine deaminase / 5-amino-6-(5-phosphoribosylamino)uracil reductase: AZE41_18270.
4. 5-Amino-6-(5'-phospho-D-ribitylamino)uracil => 5-Amino-6-(1-D-ribitylamino)uracil. 5-Amino-6-(5'-phospho-D-ribitylamino)uracil + H2O <=> 5-Amino-6-(1-D-ribitylamino)uracil + Orthophosphate (R07280, EC 3.1.3.104). Catalysed by 5-amino-6-(5-phospho-D-ribitylamino)uracil phosphatase: AZE41_16985.
5. New starting compound: D-Ribulose 5-phosphate => L-3,4-Dihydroxybutan-2-one 4-phosphate. D-Ribulose 5-phosphate <=> L-3,4-Dihydroxybutan-2-one 4-phosphate + Formate (R07281, EC 4.1.99.12). Catalysed by 3,4-dihydroxy 2-butanone 4-phosphate synthase / GTP cyclohydrolase II: AZE41_06810.
6. 5-Amino-6-(1-D-ribitylamino)uracil + L-3,4-Dihydroxybutan-2-one 4-phosphate => 6,7-Dimethyl-8-(D-ribityl)lumazine. 5-Amino-6-(1-D-ribitylamino)uracil + L-3,4-Dihydroxybutan-2-one 4-phosphate <=> 6,7-Dimethyl-8-(D-ribityl)lumazine + 2 H2O + Orthophosphate (R04457, EC 2.5.1.78). Catalysed by 6,7-dimethyl-8-ribityllumazine synthase: ribH (AZE41_06815).
7. 6,7-Dimethyl-8-(D-ribityl)lumazine => Riboflavin. 2 6,7-Dimethyl-8-(D-ribityl)lumazine <=> Riboflavin + 5-Amino-6-(1-D-ribitylamino)uracil (R00066, EC 2.5.1.9). Catalysed by riboflavin synthase: AZE41_06805.
8. Riboflavin => FMN. ATP + Riboflavin <=> ADP + FMN (R00549, EC 2.7.1.26). Catalysed by riboflavin kinase / FMN adenylyltransferase: AZE41_15305.
9. FMN => FAD. ATP + FMN <=> Diphosphate + FAD (R00161, EC 2.7.7.2). Catalysed by riboflavin kinase / FMN adenylyltransferase: AZE41_15305.

Heme biosynthesis, bacteria, glutamyl-tRNA => coproporphyrin III => heme (module M00926, complete in this genome)
1. L-Glutamyl-tRNA(Glu) => (S)-4-Amino-5-oxopentanoate. L-Glutamyl-tRNA(Glu) + NADPH + H+ <=> (S)-4-Amino-5-oxopentanoate + tRNA(Glu) + NADP+ (R04109, EC 1.2.1.70). Catalysed by glutamyl-tRNA reductase: AZE41_08555.
2. (S)-4-Amino-5-oxopentanoate => 5-Aminolevulinate. 5-Aminolevulinate <=> (S)-4-Amino-5-oxopentanoate (R02272, EC 5.4.3.8). Catalysed by glutamate-1-semialdehyde 2,1-aminomutase: AZE41_03730, AZE41_08580.
3. 5-Aminolevulinate => Porphobilinogen. 2 5-Aminolevulinate <=> Porphobilinogen + 2 H2O (R00036, EC 4.2.1.24). Catalysed by porphobilinogen synthase: AZE41_08575.
4. Porphobilinogen => Hydroxymethylbilane. 4 Porphobilinogen + H2O <=> Hydroxymethylbilane + 4 Ammonia (R00084, EC 2.5.1.61). Catalysed by hydroxymethylbilane synthase: AZE41_08565.
5. Hydroxymethylbilane => Uroporphyrinogen III. Hydroxymethylbilane <=> Uroporphyrinogen III + H2O (R03165, EC 4.2.1.75). Catalysed by uroporphyrinogen-III synthase: AZE41_08570.
6. Uroporphyrinogen III => Coproporphyrinogen III. Uroporphyrinogen III <=> Coproporphyrinogen III + 4 CO2 (R03197, EC 4.1.1.37). Catalysed by uroporphyrinogen decarboxylase: AZE41_17415.
7. Coproporphyrinogen III => Coproporphyrin III. Coproporphyrinogen III + 3 Oxygen <=> Coproporphyrin III + 3 Hydrogen peroxide (R04178, EC 1.3.3.15). Catalysed by protoporphyrinogen/coproporphyrinogen III oxidase: AZE41_17405.
8. Coproporphyrin III => Fe-coproporphyrin III. Fe-coproporphyrin III + 2 H+ <=> Coproporphyrin III + Fe2+ (R11329, EC 4.99.1.9). Catalysed by protoporphyrin/coproporphyrin ferrochelatase: AZE41_17410.
9. Fe-coproporphyrin III => Heme. Fe-coproporphyrin III + 2 Hydrogen peroxide <=> Heme + 2 CO2 + 4 H2O (R11522, EC 1.3.98.5). Catalysed by hydrogen peroxide-dependent heme synthase: AZE41_19750.

Siroheme biosynthesis, glutamyl-tRNA => siroheme (module M00846, complete in this genome)
1. L-Glutamyl-tRNA(Glu) => (S)-4-Amino-5-oxopentanoate. Reaction R04109 (AZE41_08555), as in step 1 of module M00926.
2. (S)-4-Amino-5-oxopentanoate => 5-Aminolevulinate. Reaction R02272 (AZE41_03730, AZE41_08580), as in step 2 of module M00926.
3. 5-Aminolevulinate => Porphobilinogen. Reaction R00036 (AZE41_08575), as in step 3 of module M00926.
4. Porphobilinogen => Hydroxymethylbilane. Reaction R00084 (AZE41_08565), as in step 4 of module M00926.
5. Hydroxymethylbilane => Uroporphyrinogen III. Reaction R03165 (AZE41_08570), as in step 5 of module M00926.
6. Uroporphyrinogen III => Precorrin 2. 2 S-Adenosyl-L-methionine + Uroporphyrinogen III <=> 2 S-Adenosyl-L-homocysteine + Precorrin 2 (R03194, EC 2.1.1.107). Catalysed by uroporphyrin-III C-methyltransferase: AZE41_10445.
7. Precorrin 2 => Sirohydrochlorin. Precorrin 2 + NAD+ <=> Sirohydrochlorin + NADH + H+ (R03947, EC 1.3.1.76). Catalysed by precorrin-2 dehydrogenase: AZE41_10475.
8. Sirohydrochlorin => Siroheme. Siroheme + 2 H+ <=> Fe2+ + Sirohydrochlorin (R02864, EC 4.99.1.4). Catalysed by sirohydrochlorin ferrochelatase: AZE41_10450.

Tetrahydrofolate biosynthesis, GTP => THF (module M00126, complete in this genome)
1. GTP => Formamidopyrimidine nucleoside triphosphate. GTP + H2O <=> Formamidopyrimidine nucleoside triphosphate (R00428, EC 3.5.4.16). Catalysed by GTP cyclohydrolase IA: AZE41_13535.
2. Formamidopyrimidine nucleoside triphosphate => 2,5-Diaminopyrimidine nucleoside triphosphate. Formamidopyrimidine nucleoside triphosphate + H2O <=> 2,5-Diaminopyrimidine nucleoside triphosphate + Formate (R05046, EC 3.5.4.16). Catalysed by GTP cyclohydrolase IA: AZE41_13535.
3. 2,5-Diaminopyrimidine nucleoside triphosphate <=> 2,5-Diamino-6-(5'-triphosphoryl-3',4'-trihydroxy-2'-oxopentyl)-amino-4-oxopyrimidine (R05048, EC 3.5.4.16). Catalysed by GTP cyclohydrolase IA: AZE41_13535.
4. 2,5-Diamino-6-(5'-triphosphoryl-3',4'-trihydroxy-2'-oxopentyl)-amino-4-oxopyrimidine => 7,8-Dihydroneopterin 3'-triphosphate. 7,8-Dihydroneopterin 3'-triphosphate + H2O <=> 2,5-Diamino-6-(5'-triphosphoryl-3',4'-trihydroxy-2'-oxopentyl)-amino-4-oxopyrimidine (R04639, EC 3.5.4.16). Catalysed by GTP cyclohydrolase IA: AZE41_13535.
5. 7,8-Dihydroneopterin 3'-triphosphate => Dihydroneopterin phosphate. Reaction R04638. No gene is listed for this step.
6. Dihydroneopterin phosphate => 7,8-Dihydroneopterin. Reaction R04621. No gene is listed for this step.
* Alternative to steps 5-6: 7,8-Dihydroneopterin 3'-triphosphate => 7,8-Dihydroneopterin. 7,8-Dihydroneopterin 3'-triphosphate + 3 H2O <=> 7,8-Dihydroneopterin + 3 Orthophosphate (R04620, EC 3.1.3.1). Catalysed by alkaline phosphatase: AZE41_20955.
7. 7,8-Dihydroneopterin => 6-(Hydroxymethyl)-7,8-dihydropterin. 7,8-Dihydroneopterin <=> Glycolaldehyde + 6-(Hydroxymethyl)-7,8-dihydropterin (R03504, EC 4.1.2.25). Catalysed by 7,8-dihydroneopterin aldolase/epimerase/oxygenase: AZE41_21565.
8. 6-(Hydroxymethyl)-7,8-dihydropterin => 6-Hydroxymethyl-7,8-dihydropterin diphosphate. ATP + 6-(Hydroxymethyl)-7,8-dihydropterin <=> AMP + 6-Hydroxymethyl-7,8-dihydropterin diphosphate (R03503, EC 2.7.6.3). Catalysed by 2-amino-4-hydroxy-6-hydroxymethyldihydropteridine diphosphokinase: AZE41_21560.
9. From the product of step 7: 6-(Hydroxymethyl)-7,8-dihydropterin => Dihydropteroate. 6-(Hydroxymethyl)-7,8-dihydropterin + 4-Aminobenzoate <=> Dihydropteroate + H2O (R03066, EC 2.5.1.15). Catalysed by dihydropteroate synthase: AZE41_21570.
10. From the product of step 8: 6-Hydroxymethyl-7,8-dihydropterin diphosphate => Dihydropteroate. 6-Hydroxymethyl-7,8-dihydropterin diphosphate + 4-Aminobenzoate <=> Diphosphate + Dihydropteroate (R03067, EC 2.5.1.15). Catalysed by dihydropteroate synthase: AZE41_21570.
11. Dihydropteroate => Dihydrofolate. ATP + Dihydropteroate + L-Glutamate <=> ADP + Orthophosphate + Dihydrofolate (R02237, EC 6.3.2.12, 6.3.2.17). Catalysed by dihydrofolate synthase / folylpolyglutamate synthase: AZE41_08620.
12. Dihydrofolate <=> Tetrahydrofolate. Tetrahydrofolate + NAD+ <=> Dihydrofolate + NADH + H+ (R00936, EC 1.5.1.3). Catalysed by dihydrofolate reductase: AZE41_12235. Alternatively: Tetrahydrofolate + NADP+ <=> Dihydrofolate + NADPH + H+ (R00939, EC 1.5.1.3). Catalysed by dihydrofolate reductase: AZE41_12235.

Pyrimidine ribonucleotide biosynthesis, UMP => UDP/UTP,CDP/CTP (module M00052, complete in this genome)
1. UMP <=> UDP. ATP + UMP <=> ADP + UDP (R00158, EC 2.7.4.22). Catalysed by uridylate kinase: pyrH (AZE41_15385).
2. UDP <=> UTP. ATP + UDP <=> ADP + UTP (R00156, EC 2.7.4.6). Catalysed by nucleoside-diphosphate kinase: AZE41_13510.
3. UTP => CTP. ATP + UTP + Ammonia <=> ADP + Orthophosphate + CTP (R00571, EC 6.3.4.2). Catalysed by CTP synthase: AZE41_19590. Alternatively: ATP + UTP + L-Glutamine + H2O <=> ADP + Orthophosphate + CTP + L-Glutamate (R00573, EC 6.3.4.2). Catalysed by CTP synthase: AZE41_19590.
4. CTP <=> CDP. ATP + CDP <=> ADP + CTP (R00570, EC 2.7.4.6). Catalysed by nucleoside-diphosphate kinase: AZE41_13510.

Pantothenate biosynthesis, valine/L-aspartate => pantothenate (module M00119, complete in this genome)
1. L-Valine <=> 3-Methyl-2-oxobutanoic acid. L-Valine + 2-Oxoglutarate <=> 3-Methyl-2-oxobutanoic acid + L-Glutamate (R01214, EC 2.6.1.42). Catalysed by branched-chain amino acid aminotransferase: AZE41_06275.
2. 3-Methyl-2-oxobutanoic acid => 2-Dehydropantoate. 5,10-Methylenetetrahydrofolate + 3-Methyl-2-oxobutanoic acid + H2O <=> Tetrahydrofolate + 2-Dehydropantoate (R01226, EC 2.1.2.11). Catalysed by 3-methyl-2-oxobutanoate hydroxymethyltransferase: AZE41_13400.
3. 2-Dehydropantoate => (R)-Pantoate. (R)-Pantoate + NADP+ <=> 2-Dehydropantoate + NADPH + H+ (R02472, EC 1.1.1.169). Catalysed by 2-dehydropantoate 2-reductase: AZE41_07120, AZE41_11405, AZE41_16075.
4. New starting compound: L-Aspartate => beta-Alanine. L-Aspartate <=> beta-Alanine + CO2 (R00489, EC 4.1.1.11). Catalysed by aspartate 1-decarboxylase: AZE41_13390.
5. (R)-Pantoate + beta-Alanine => Pantothenate. ATP + (R)-Pantoate + beta-Alanine <=> AMP + Diphosphate + Pantothenate (R02473, EC 6.3.2.1). Catalysed by pantoate--beta-alanine ligase: AZE41_13395.

Coenzyme A biosynthesis, pantothenate => CoA (module M00120, complete in this genome)
1. Pantothenate => D-4'-Phosphopantothenate. ATP + Pantothenate <=> ADP + D-4'-Phosphopantothenate (R03018, EC 2.7.1.33). Catalysed by type III pantothenate kinase: AZE41_21600.
2. D-4'-Phosphopantothenate => (R)-4'-Phosphopantothenoyl-L-cysteine. CTP + D-4'-Phosphopantothenate + L-Cysteine <=> CMP + Diphosphate + (R)-4'-Phosphopantothenoyl-L-cysteine (R04231, EC 6.3.2.5). Catalysed by phosphopantothenoylcysteine decarboxylase / phosphopantothenate---cysteine ligase: AZE41_15790.
3. (R)-4'-Phosphopantothenoyl-L-cysteine => Pantetheine 4'-phosphate. (R)-4'-Phosphopantothenoyl-L-cysteine <=> Pantetheine 4'-phosphate + CO2 (R03269, EC 4.1.1.36). Catalysed by phosphopantothenoylcysteine decarboxylase / phosphopantothenate---cysteine ligase: AZE41_15790.
4. Pantetheine 4'-phosphate => Dephospho-CoA. ATP + Pantetheine 4'-phosphate <=> Diphosphate + Dephospho-CoA (R03035, EC 2.7.7.3). Catalysed by pantetheine-phosphate adenylyltransferase: coaD (AZE41_16125).
5. Dephospho-CoA => CoA. ATP + Dephospho-CoA <=> ADP + CoA (R00130, EC 2.7.1.24). Catalysed by dephospho-CoA kinase: AZE41_07755.

Molybdenum cofactor biosynthesis, GTP => molybdenum cofactor (module M00880, complete in this genome)
1. GTP => (8S)-3',8-Cyclo-7,8-dihydroguanosine 5'-triphosphate. GTP + S-Adenosyl-L-methionine + Reduced acceptor <=> (8S)-3',8-Cyclo-7,8-dihydroguanosine 5'-triphosphate + 5'-Deoxyadenosine + L-Methionine + Acceptor (R09394, EC 4.1.99.22). Catalysed by GTP 3',8-cyclase: AZE41_20175.
2. (8S)-3',8-Cyclo-7,8-dihydroguanosine 5'-triphosphate => Precursor Z. (8S)-3',8-Cyclo-7,8-dihydroguanosine 5'-triphosphate + H2O <=> Precursor Z + Diphosphate (R11372, EC 4.6.1.17). Catalysed by cyclic pyranopterin monophosphate synthase: AZE41_20205.
3. Precursor Z => Molybdopterin. Precursor Z + 2 Thiocarboxy-[sulfur-carrier protein] <=> Molybdopterin + 2 Sulfur-carrier protein (R09395, EC 2.8.1.12). Catalysed by molybdopterin synthase catalytic subunit: AZE41_20190.
4. Molybdopterin => Adenylated molybdopterin. ATP + Molybdopterin <=> Diphosphate + Adenylated molybdopterin (R09726, EC 2.7.7.75). Catalysed by molybdopterin adenylyltransferase: AZE41_20210.
5. Adenylated molybdopterin => Molybdoenzyme molybdenum cofactor. Adenylated molybdopterin + Molybdate <=> Molybdoenzyme molybdenum cofactor + AMP + H2O (R09735, EC 2.10.1.1). Catalysed by molybdopterin molybdotransferase: AZE41_20200.

C1-unit interconversion, prokaryotes (module M00140, complete in this genome)
1. Tetrahydrofolate => 5,10-Methylenetetrahydrofolate. 5,10-Methylenetetrahydrofolate + Glycine + H2O <=> Tetrahydrofolate + L-Serine (R00945, EC 2.1.2.1). Catalysed by glycine hydroxymethyltransferase: AZE41_19495, AZE41_20805.
2. 5,10-Methylenetetrahydrofolate <=> 5,10-Methenyltetrahydrofolate. 5,10-Methylenetetrahydrofolate + NADP+ <=> 5,10-Methenyltetrahydrofolate + NADPH (R01220, EC 1.5.1.5). Catalysed by methylenetetrahydrofolate dehydrogenase (NADP+) / methenyltetrahydrofolate cyclohydrolase: AZE41_12485.
3. 5,10-Methenyltetrahydrofolate <=> 10-Formyltetrahydrofolate. 5,10-Methenyltetrahydrofolate + H2O <=> 10-Formyltetrahydrofolate + H+ (R01655, EC 3.5.4.9). Catalysed by methylenetetrahydrofolate dehydrogenase (NADP+) / methenyltetrahydrofolate cyclohydrolase: AZE41_12485.
4. 10-Formyltetrahydrofolate => Tetrahydrofolate. Tetrahydrofolate + Formate + ATP <=> ADP + Orthophosphate + 10-Formyltetrahydrofolate (R00943, EC 6.3.4.3). Catalysed by formate--tetrahydrofolate ligase: AZE41_07845.

Lipoic acid biosynthesis, animals and bacteria, octanoyl-ACP => dihydrolipoyl-H => dihydrolipoyl-E2 (module M00883, complete in this genome)
1. Octanoyl-[acp] => [Glycine cleavage system H]-N6-octanoyl-L-lysine. Octanoyl-[acp] + Glycine cleavage system H <=> [Glycine cleavage system H]-N6-octanoyl-L-lysine + Acyl-carrier protein (R12428, EC 2.3.1.181). Catalysed by lipoyl(octanoyl) transferase: AZE41_12560.
2. [Glycine cleavage system H]-N6-octanoyl-L-lysine => Dihydrolipoylprotein. [Glycine cleavage system H]-N6-octanoyl-L-lysine + [Fe-S] cluster scaffold protein carrying a [4Fe-4S]2+ cluster + 2 S-Adenosyl-L-methionine + 2 Reduced [2Fe-2S] ferredoxin + 8 H+ <=> Dihydrolipoylprotein + [Fe-S] cluster scaffold protein + 2 Hydrogen sulfide + 4 Fe2+ + 2 L-Methionine + 2 5'-Deoxyadenosine + 2 Oxidized [2Fe-2S] ferredoxin (R12424, EC 2.8.1.8). Catalysed by lipoyl synthase: AZE41_05005.
3. Dihydrolipoylprotein => Enzyme N6-(dihydrolipoyl)lysine. Dihydrolipoylprotein + Lipoyl-carrier protein E2 <=> Glycine cleavage system H + Enzyme N6-(dihydrolipoyl)lysine (R12432, EC 2.3.1.204). Catalysed by lipoyl-[GcvH]:protein N-lipoyltransferase: AZE41_19740.

Heme biosynthesis, plants and bacteria, glutamate => heme (module M00121, partly present)
1. L-Glutamate => L-Glutamyl-tRNA(Glu). tRNA(Glu) + L-Glutamate + ATP <=> L-Glutamyl-tRNA(Glu) + Diphosphate + AMP (R05578, EC 6.1.1.24). Catalysed by nondiscriminating glutamyl-tRNA synthetase: AZE41_01325.
2. L-Glutamyl-tRNA(Glu) => (S)-4-Amino-5-oxopentanoate. Reaction R04109 (AZE41_08555), as in step 1 of module M00926.
3. (S)-4-Amino-5-oxopentanoate => 5-Aminolevulinate. Reaction R02272 (AZE41_03730, AZE41_08580), as in step 2 of module M00926.
4. 5-Aminolevulinate => Porphobilinogen. Reaction R00036 (AZE41_08575), as in step 3 of module M00926.
5. Porphobilinogen => Hydroxymethylbilane. Reaction R00084 (AZE41_08565), as in step 4 of module M00926.
6. Hydroxymethylbilane => Uroporphyrinogen III. Reaction R03165 (AZE41_08570), as in step 5 of module M00926.
7. Uroporphyrinogen III => Coproporphyrinogen III. Reaction R03197 (AZE41_17415), as in step 6 of module M00926.
8. Coproporphyrinogen III => Protoporphyrinogen IX. Coproporphyrinogen III + 2 S-Adenosyl-L-methionine <=> Protoporphyrinogen IX + 2 CO2 + 2 L-Methionine + 2 5'-Deoxyadenosine (R06895, EC 1.3.98.3). Catalysed by oxygen-independent coproporphyrinogen III oxidase: AZE41_03990, AZE41_09145.
9. Protoporphyrinogen IX => Protoporphyrin. Protoporphyrinogen IX + 3 Oxygen <=> Protoporphyrin + 3 Hydrogen peroxide (R03222, EC 1.3.3.4). Catalysed by protoporphyrinogen/coproporphyrinogen III oxidase: AZE41_17405.
10. Protoporphyrin => Heme. Protoporphyrin + Fe2+ <=> Heme + 2 H+ (R00310, EC 4.98.1.1). Catalysed by protoporphyrin/coproporphyrin ferrochelatase: AZE41_17410.

Menaquinone biosynthesis, chorismate (+ polyprenyl-PP) => menaquinol (module M00116, partly present)
1. Chorismate <=> Isochorismate (R01717, EC 5.4.4.2). Catalysed by menaquinone-specific isochorismate synthase: AZE41_05365.
